Shewanella_baltica_S4_bc04__testmultiplegenomes_RAST_fbamodel_SEED_model (TheMEMOLab/SalmonMicrobialGenomeAtlas_SMGA): Pentose phosphate pathway
Organism: Shewanella baltica
18 reactions and 22 genes.
The model file names no subsystems; reactions are grouped by the subsystem or pathway that their identifiers have in BiGG, VMH, KEGG or MetaCyc, so a group may be only a fragment of its pathway.

1. 6-Phospho-D-glucono-1,5-lactone lactonohydrolase, EC 3.1.1.31
   H2O + 6-phospho-D-glucono-1-5-lactone -> H+ + 6-Phospho-D-gluconate  (cytosol_0)
   Genes: Shewanella_baltica_S4_bc04__testmultiplegenomes.RAST.CDS.3025

2. 6 Phospho D gluconate hydro lyase2 dehydro 3 deoxy 6 phospho D gluconate forming, EC 4.2.1.12
   6-Phospho-D-gluconate -> H2O + 2-Keto-3-deoxy-6-phosphogluconate  (cytosol_0)
   Genes: Shewanella_baltica_S4_bc04__testmultiplegenomes.RAST.CDS.3023 or Shewanella_baltica_S4_bc04__testmultiplegenomes.RAST.CDS.3024

3. 2 dehydro 3 deoxy D gluconate 6 phosphate D glyceraldehyde 3 phosphate lyase, EC 4.1.2.-, 4.1.2.14
   2-Keto-3-deoxy-6-phosphogluconate -> Pyruvate + Glyceraldehyde3-phosphate  (cytosol_0)
   Genes: Shewanella_baltica_S4_bc04__testmultiplegenomes.RAST.CDS.3022

4. sedoheptulose 7 phosphate D glyceraldehyde 3 phosphate glyceronetransferase, EC 2.2.1.2
   Glyceraldehyde3-phosphate + Sedoheptulose7-phosphate <-> D-fructose-6-phosphate + D-Erythrose4-phosphate  (cytosol_0)
   Genes: Shewanella_baltica_S4_bc04__testmultiplegenomes.RAST.CDS.4414

5. Sedoheptulose 7 phosphate D glyceraldehyde 3 phosphate glycolaldehyde transferase, EC 2.2.1.1
   Glyceraldehyde3-phosphate + Sedoheptulose7-phosphate <-> ribose-5-phosphate + D-Xylulose5-phosphate  (cytosol_0)
   Genes: Shewanella_baltica_S4_bc04__testmultiplegenomes.RAST.CDS.1165 or Shewanella_baltica_S4_bc04__testmultiplegenomes.RAST.CDS.1166

6. D ribose 5 phosphate aldose ketose isomerase, EC 5.3.1.6
   ribose-5-phosphate <-> D-Ribulose5-phosphate  (cytosol_0)
   Genes: Shewanella_baltica_S4_bc04__testmultiplegenomes.RAST.CDS.1369

7. D-Ribulose-5-phosphate 3-epimerase, EC 5.1.3.1
   D-Ribulose5-phosphate <-> D-Xylulose5-phosphate  (cytosol_0)
   Genes: Shewanella_baltica_S4_bc04__testmultiplegenomes.RAST.CDS.420

8. D Xylulose 5 phosphate D glyceraldehyde 3 phosphate lyase adding phosphate acetyl phosphate forming, EC 4.1.2.22, 4.1.2.9
   Phosphate + D-Xylulose5-phosphate -> H2O + Glyceraldehyde3-phosphate + Acetylphosphate  (cytosol_0)
   Genes: Shewanella_baltica_S4_bc04__testmultiplegenomes.RAST.CDS.4411 or Shewanella_baltica_S4_bc04__testmultiplegenomes.RAST.CDS.4412

9. 2 deoxy D ribose 5 phosphate acetaldehyde lyase D glyceraldehyde 3 phosphate forming, EC 4.1.2.4
   deoxyribose-5-phosphate <-> Acetaldehyde + Glyceraldehyde3-phosphate  (cytosol_0)
   Genes: Shewanella_baltica_S4_bc04__testmultiplegenomes.RAST.CDS.1467

10. ATP D ribose 5 phosphate diphosphotransferase, EC 2.7.6.1
   ATP + ribose-5-phosphate <-> AMP + H+ + PRPP  (cytosol_0)
   Genes: Shewanella_baltica_S4_bc04__testmultiplegenomes.RAST.CDS.1049 or (Shewanella_baltica_S4_bc04__testmultiplegenomes.RAST.CDS.2334 or Shewanella_baltica_S4_bc04__testmultiplegenomes.RAST.CDS.2333)

11. D-Ribose 1,5-phosphomutase, EC 5.4.2.2, 5.4.2.7
   ribose-5-phosphate -> Ribose 1-phosphate  (cytosol_0)
   Genes: Shewanella_baltica_S4_bc04__testmultiplegenomes.RAST.CDS.1470 or Shewanella_baltica_S4_bc04__testmultiplegenomes.RAST.CDS.1469

12. 6-Phospho-D-gluconate:NADP+ 2-oxidoreductase (decarboxylating), EC 1.1.1.351, 1.1.1.44
   NADP + 6-Phospho-D-gluconate -> NADPH + CO2 + D-Ribulose5-phosphate  (cytosol_0)
   Genes: (Shewanella_baltica_S4_bc04__testmultiplegenomes.RAST.CDS.2022 or Shewanella_baltica_S4_bc04__testmultiplegenomes.RAST.CDS.2021) or (Shewanella_baltica_S4_bc04__testmultiplegenomes.RAST.CDS.2022 or Shewanella_baltica_S4_bc04__testmultiplegenomes.RAST.CDS.2021)

13. 6-Phospho-D-gluconate hydro-lyase(2-dehydro-3-deoxy-6-phospho-D-gluconate-forming), EC 4.2.1.12
   6-Phospho-D-gluconate -> H2O + 2-Dehydro-3-deoxy-D-galactonate 6-phosphate  (cytosol_0)
   Genes: Shewanella_baltica_S4_bc04__testmultiplegenomes.RAST.CDS.3023 or Shewanella_baltica_S4_bc04__testmultiplegenomes.RAST.CDS.3024

14. ATP:D-ribose 5-phosphotransferase, EC 2.7.1.15
   ATP + D-Ribose -> ADP + H+ + ribose-5-phosphate  (cytosol_0)
   Genes: Shewanella_baltica_S4_bc04__testmultiplegenomes.RAST.CDS.1013

15. 2-Deoxy-D-ribose 1-phosphate 1,5-phosphomutase, EC 5.4.2.7
   deoxyribose-1-phosphate <-> deoxyribose-5-phosphate  (cytosol_0)
   Genes: Shewanella_baltica_S4_bc04__testmultiplegenomes.RAST.CDS.1469 or Shewanella_baltica_S4_bc04__testmultiplegenomes.RAST.CDS.1470

16. Deoxyribokinase, EC 2.7.1.15
   ADP + H+ + deoxyribose-5-phosphate <-> ATP + Thyminose  (cytosol_0)
   Genes: Shewanella_baltica_S4_bc04__testmultiplegenomes.RAST.CDS.1013

17. D-Glucono-1,5-lactone lactonohydrolase, EC 3.1.1.17
   H2O + Gluconolactone -> H+ + GLCN  (cytosol_0)
   Genes: Shewanella_baltica_S4_bc04__testmultiplegenomes.RAST.CDS.4015

18. ATP:D-Gluconate 6-phosphotransferase, EC 2.7.1.12
   ATP + GLCN -> ADP + H+ + 6-Phospho-D-gluconate  (cytosol_0)
   Genes: Shewanella_baltica_S4_bc04__testmultiplegenomes.RAST.CDS.448

Genes: Shewanella_baltica_S4_bc04__testmultiplegenomes.RAST.CDS.3022, Shewanella_baltica_S4_bc04__testmultiplegenomes.RAST.CDS.1369, Shewanella_baltica_S4_bc04__testmultiplegenomes.RAST.CDS.3023, Shewanella_baltica_S4_bc04__testmultiplegenomes.RAST.CDS.3024, Shewanella_baltica_S4_bc04__testmultiplegenomes.RAST.CDS.420, Shewanella_baltica_S4_bc04__testmultiplegenomes.RAST.CDS.3025, Shewanella_baltica_S4_bc04__testmultiplegenomes.RAST.CDS.4414, Shewanella_baltica_S4_bc04__testmultiplegenomes.RAST.CDS.1049, Shewanella_baltica_S4_bc04__testmultiplegenomes.RAST.CDS.2334, Shewanella_baltica_S4_bc04__testmultiplegenomes.RAST.CDS.2333, Shewanella_baltica_S4_bc04__testmultiplegenomes.RAST.CDS.2022, Shewanella_baltica_S4_bc04__testmultiplegenomes.RAST.CDS.2021, Shewanella_baltica_S4_bc04__testmultiplegenomes.RAST.CDS.4411, Shewanella_baltica_S4_bc04__testmultiplegenomes.RAST.CDS.4412, Shewanella_baltica_S4_bc04__testmultiplegenomes.RAST.CDS.1165, Shewanella_baltica_S4_bc04__testmultiplegenomes.RAST.CDS.1166, Shewanella_baltica_S4_bc04__testmultiplegenomes.RAST.CDS.448, Shewanella_baltica_S4_bc04__testmultiplegenomes.RAST.CDS.1013, Shewanella_baltica_S4_bc04__testmultiplegenomes.RAST.CDS.1469, Shewanella_baltica_S4_bc04__testmultiplegenomes.RAST.CDS.1470, Shewanella_baltica_S4_bc04__testmultiplegenomes.RAST.CDS.1467, Shewanella_baltica_S4_bc04__testmultiplegenomes.RAST.CDS.4015